Tryptophan metabolism in Escherichia coli EC4402
Subsystem of AGORA2 Escherichia coli EC4402, a genome-scale metabolic model of Escherichia coli EC4402, version 2.01. It holds 18 reactions and 27 genes.

reaction | equation | compartment | EC | gene rule | PMID
5HLTDL: 5-Hydroxy-L-Tryptophan Decarboxy-Lyase | 5-hydroxy-L-tryptophan + H+ → CO2 + Serotonin | cytosol | 4.1.1.28 | ECEC4402_RS26460 or WP_001005582.1 | -
5HXKYNDCL: 5-Hydroxykynurenamine Decarboxy-Lyase | 5-hydroxykynurenine + H+ → 5-Hydroxykynurenamine + CO2 | cytosol | 4.1.1.28 | ECEC4402_RS26460 or WP_001005582.1 | -
ACACT1r: Acetyl Coenzyme A C-Acetyltransferase | 2 Acetyl-CoA ⇌ Acetoacetyl-CoA + CoA | cytosol | 2.3.1.9 | (WP_000438736.1 or ECEC4402_RS17145 or WP_000531969.1 or ECEC4402_RS25830) or (WP_000656027.1 or ECEC4402_RS17145 or ECEC4402_RS25830 or ECEC4402_RS20065) | -
ANS: anthranilate synthase | chorismate + L-glutamine → anthranilate + L-glutamate + H+ + Pyruvate | cytosol | 4.1.3.27 | 1005530.3.1760_2_5.peg or 1005530.3.1761_1.peg | -
ANPRT: anthranilate phosphoribosyltransferase | anthranilate + 5-Phospho-alpha-D-ribose 1-diphosphate → Diphosphate + N-(5-Phospho-D-ribosyl)anthranilate | cytosol | 2.4.2.18 | 1005530.3.1760_2_5.peg | -
PRAI: phosphoribosylanthranilate isomerase | N-(5-Phospho-D-ribosyl)anthranilate ⇌ 1-(2-Carboxyphenylamino)-1-deoxy-D-ribulose 5-phosphate | cytosol | 5.3.1.24 | 1005530.3.1759_9_6.peg | -
IGPS: indole-3-glycerol-phosphate synthase | 1-(2-Carboxyphenylamino)-1-deoxy-D-ribulose 5-phosphate + H+ → C-(3-Indolyl)-glycerol 3-phosphate + CO2 + H2O | cytosol | 4.1.1.48 | 1005530.3.1759_9_6.peg | -
TRPS1: tryptophan synthase (indoleglycerol phosphate) | C-(3-Indolyl)-glycerol 3-phosphate + L-serine → Glyceraldehyde 3-phosphate + H2O + L-tryptophan | cytosol | 4.2.1.20 | 1005530.3.1757_10.peg or 1005530.3.1758_11.peg | -
TRPS3r: (1S,2R)-1-C-(indol-3-yl)glycerol 3-phosphate | C-(3-Indolyl)-glycerol 3-phosphate ⇌ Glyceraldehyde 3-phosphate + Indole | cytosol | 4.2.1.20 | (ECEC4402_RS10135 and ECEC4402_RS10130) or ECEC4402_RS02885 | -
TRPS2: tryptophan synthase (indole) | Indole + L-serine → H2O + L-tryptophan | cytosol | 4.2.1.122, 4.2.1.20 | (ECEC4402_RS10130 and ECEC4402_RS10135) or ECEC4402_RS02885 | -
LTDCL: L-Tryptophan Decarboxy-Lyase | H+ + L-tryptophan → CO2 + Tryptamine | cytosol | 4.1.1.28 | WP_001005582.1 or ECEC4402_RS26460 | -
L_TRPCOO: Tryptophan 2-monooxygenase | O2 + L-tryptophan → CO2 + H2O + Indole-3-acetamide | cytosol | 1.13.12.3 | - | -
TRPAS2i: Tryptophanase (L-tryptophan) irreversible | H2O + L-tryptophan → Indole + Ammonium + Pyruvate | cytosol | - | - | -
ANS2: anthranilate synthase 2 | chorismate + Ammonium → anthranilate + H2O + H+ + Pyruvate | cytosol | 4.1.3.27 | (ECEC4402_RS10150 and ECEC4402_RS10145) or (WP_000052201.1 or ECEC4402_RS02695) | -
FEDHPNTOR: 5-(2-Formylethyl)-4,6-dihydroxypicolinate: NADP+ Oxidoreductase | 5-(beta-Formylethyl)-4,6-dihydroxypicolinate + H2O + NADP+ ⇌ 5-(beta-Carboxyethyl)-4,6-dihydroxypicolinate + 2 H+ + NADPH | cytosol | - | ECEC4402_RS23135 or WP_000799956.1 | -
FEDHPOR: 5-(2-Formylethyl)-4,6-dihydroxypicolinate: NAD+ Oxidoreductase | 5-(beta-Formylethyl)-4,6-dihydroxypicolinate + H2O + NAD+ ⇌ 5-(beta-Carboxyethyl)-4,6-dihydroxypicolinate + 2 H+ + NADH | cytosol | - | ECEC4402_RS23135 or WP_000799956.1 | -
HMR_4227: Catalase | 2 3-hydroxyanthranilate + 4 O2 → Cinnavalininate + 2 Hydrogen peroxide + 4 H+ + 2 superoxide | cytosol | 1.11.1.6 | ECEC4402_RS26390 or ECEC4402_RS12795 or ECEC4402_RS06560 or WP_000488340.1 | -
PCLAD: Picolinic Acid Decarboxylase | cis,cis-2-amino-3-(3-oxoprop-1-enyl)but-2-enedioate + H+ → 2-aminomuconate 6-semialdehyde(1-) + CO2 | cytosol | 4.1.1.45 | WP_001301499.1 | -